# Phosphatidylethanolamine Biosynthesis PE(20:3(8Z,11Z,14Z)/24:0) (SMP0071640, PW072656)

Organism: Mus musculus
Category: Metabolite Pathway / Metabolic
Propagated by homology from PW016418

## Summary
Phosphatidylethanolamines (PE) are a class of phospholipids that incorporate a phosphoric acid headgroup into a diacylglycerol backbone. They are the second most abundant phospholipid in eukaryotic cell membranes, and contrary to phosphatidylcholine, it is concentrated with phosphatidylserine in the cell membrane's inner leaflet. In the visualization, all enzymes that are dark green in colour are membrane-localized. The first pathway synthesizes phosphatidylethanolamine from ethanolamine via the Kennedy pathway. First, the cytosol-localized enzyme choline/ethanolamine kinase catalyzes the conversion of choline into phosphocholine. Second, choline-phosphate cytidylyltransferase, localized to the endoplasmic reticulum membrane, catalyzes the conversion of phosphocholine to CDP-choline. Last, choline/ethanolaminephosphotransferase catalyzes phosphatidylcholine biosynthesis from CDP-choline. It requires either magnesium or manganese ions as cofactors. Phosphatidylethanolamine is also synthesized from phosphatidylserine at the mitochondrial inner membrane by phosphatidylserine decarboxylase. Phosphatidylserine, itself, is synthesized using a base-exchange reaction with phosphatidylcholine. This reaction is catalyzed by phosphatidylserine synthase which is located in the endoplasmic reticulum membrane.

## Proteins
Phosphatidylserine synthase 1 (Ptdss1, Q99LH2); Ethanolamine-phosphate cytidylyltransferase (Pcyt2, Q922E4); Choline kinase alpha (Chka, O54804); Choline/ethanolaminephosphotransferase 1 (Cept1, Q8BGS7); Phosphatidylserine decarboxylase proenzyme, mitochondrial (Pisd, Q8BSF4)

## Metabolites
Adenosine diphosphate; Adenosine triphosphate; CDP-Ethanolamine; Carbon dioxide; Choline; Cytidine monophosphate; Cytidine triphosphate; DG(20:3(8Z,11Z,14Z)/24:0/0:0); Ethanolamine; Hydrogen Ion; L-Serine; O-Phosphoethanolamine; PC(20:3(8Z,11Z,14Z)/24:0); PE(20:3(8Z,11Z,14Z)/24:0); PS(20:3(8Z,11Z,14Z)/24:0); Pyrophosphate

## Reactions
1. Ethanolamine + Adenosine triphosphate => Adenosine diphosphate + Hydrogen Ion + O-Phosphoethanolamine; enzyme: Choline kinase alpha (Chka); EC 2.7.1.82
2. Cytidine triphosphate + O-Phosphoethanolamine => CDP-Ethanolamine + Pyrophosphate; enzyme: Ethanolamine-phosphate cytidylyltransferase (Pcyt2); EC 2.7.7.14
3. CDP-Ethanolamine + DG(20:3(8Z,11Z,14Z)/24:0/0:0) => Cytidine monophosphate + PE(20:3(8Z,11Z,14Z)/24:0); enzyme: Choline/ethanolaminephosphotransferase 1 (Cept1)
4. Transport: PE(20:3(8Z,11Z,14Z)/24:0) [Endoplasmic Reticulum Membrane] => PE(20:3(8Z,11Z,14Z)/24:0) [Mitochondrial Inner Membrane]
5. PC(20:3(8Z,11Z,14Z)/24:0) + L-Serine => PS(20:3(8Z,11Z,14Z)/24:0) + Choline; enzyme: Phosphatidylserine synthase 1 (Ptdss1); EC 2.7.8.-
6. Transport: PS(20:3(8Z,11Z,14Z)/24:0) [Endoplasmic Reticulum Membrane] => PS(20:3(8Z,11Z,14Z)/24:0) [Mitochondrial Inner Membrane]
7. PS(20:3(8Z,11Z,14Z)/24:0) => PE(20:3(8Z,11Z,14Z)/24:0) + Carbon dioxide; enzyme: Phosphatidylserine decarboxylase proenzyme, mitochondrial (Pisd)

## Linked pathways
Phosphatidylcholine Biosynthesis via PC(20:3(8Z,11Z,14Z)/24:0)

## References
PMID 19468303, PMID 15489334, PMID 15161093, PMID 21183079, PMID 10432300, PMID 16141072, PMID 6862014